One subsystem of 4_gapfilling_aucome (AuReMe/MeneVal), a genome-scale metabolic model of an organism or community that the file does not name: 3 reactions and 3 genes.

1. luteolin triglucoronide β-glucuronidase
   luteolin 7-O-[β-D-glucosyluronate-(1,2)-β-D-glucosiduronate]-4'-O-β-D-glucosiduronate + H2O → luteolin 7-O-β-D-diglucuronide + β-D-glucuronate  (cytosol)
   Genes: c2009

2. luteolin-7-O-diglucuronide peroxidase
   2 luteolin 7-O-β-D-diglucuronide + hydrogen peroxide → 2 a radical of luteolin-7-O-diglucuronide + 2 H2O  (cytosol)
   Genes: (c3008) or (c4900)

3. luteolin monoglucuronide β-glucuronidase
   luteolin 7-O-β-D-glucuronide + H2O → luteolin + β-D-glucuronate + H+  (cytosol)
   Genes: c2009

Subsystem: luteolin triglucuronide degradation